Terpenoid backbone biosynthesis in Bacillus thuringiensis serovar thuringiensis str. T01001
Subsystem of AGORA 1.03 Bacillus thuringiensis serovar thuringiensis str. T01001, a genome-scale metabolic model of Bacillus thuringiensis serovar thuringiensis str. T01001. It holds 14 reactions and 10 genes.

1. 1-deoxy-D-xylulose 5-phosphate synthase, EC 2.2.1.7
   Glyceraldehyde 3-phosphate + proton + pyruvate -> carbon dioxide + 1-deoxy-D-xylulose 5-phosphate  (cytosol)
   Genes: 527025.3.peg.5921

2. 1-deoxy-D-xylulose reductoisomerase, reversible
   1-deoxy-D-xylulose 5-phosphate + proton + Nicotinamide adenine dinucleotide phosphate - reduced <-> 2-C-methyl-D-erythritol 4-phosphate + Nicotinamide adenine dinucleotide phosphate  (cytosol)
   Genes: g.2101.peg.4225 or g.2101.peg.4008

3. 2-C-methyl-D-erythritol 4-phosphate cytidylyltransferase, EC 2.7.7.60
   2-C-methyl-D-erythritol 4-phosphate + CTP + proton -> 4-(cytidine 5-diphospho)-2-C-methyl-D-erythritol + Diphosphate  (cytosol)
   Genes: g.2101.peg.1828

4. 4-(cytidine 5-diphospho)-2-C-methyl-D-erythritol kinase, EC 2.7.1.148
   4-(cytidine 5-diphospho)-2-C-methyl-D-erythritol + ATP -> 2-phospho-4-(cytidine 5-diphospho)-2-C-methyl-D-erythritol + ADP + proton  (cytosol)
   Genes: g.2101.peg.79

5. 2-C-methyl-D-erythritol 2,4-cyclodiphosphate synthase, EC 4.6.1.12
   2-phospho-4-(cytidine 5-diphospho)-2-C-methyl-D-erythritol -> 2-C-methyl-D-erythritol 2,4-cyclodiphosphate + CMP  (cytosol)
   Genes: g.2101.peg.1165

6. 2C-methyl-D-erythritol 2,4 cyclodiphosphate dehydratase
   2-C-methyl-D-erythritol 2,4-cyclodiphosphate + Nicotinamide adenine dinucleotide - reduced -> 1-hydroxy-2-methyl-2-(E)-butenyl 4-diphosphate + Water + Nicotinamide adenine dinucleotide  (cytosol)
   Genes: g.2101.peg.5994

7. 1-hydroxy-2-methyl-2-(E)-butenyl 4-diphosphate reductase (dmpp), EC 1.17.1.2
   1-hydroxy-2-methyl-2-(E)-butenyl 4-diphosphate + proton + Nicotinamide adenine dinucleotide - reduced -> Dimethylallyl diphosphate + Water + Nicotinamide adenine dinucleotide  (cytosol)
   Genes: g.2101.peg.5677

8. 4-hydroxy-3-methylbut-2-enyl diphosphate reductase (NADP), reversible
   1-hydroxy-2-methyl-2-(E)-butenyl 4-diphosphate + proton + Nicotinamide adenine dinucleotide phosphate - reduced <-> Dimethylallyl diphosphate + Water + Nicotinamide adenine dinucleotide phosphate  (cytosol)
   Genes: g.2101.peg.5677

9. 1-hydroxy-2-methyl-2-(E)-butenyl 4-diphosphate reductase (ipdp), EC 1.17.1.2
   1-hydroxy-2-methyl-2-(E)-butenyl 4-diphosphate + proton + Nicotinamide adenine dinucleotide - reduced -> Water + Isopentenyl diphosphate + Nicotinamide adenine dinucleotide  (cytosol)
   Genes: g.2101.peg.5677

10. geranylgeranyltranstransferase, EC 2.5.1.81
   2-trans,6-trans,10-trans-geranylgeranyl diphosphate(3-) + Isopentenyl diphosphate -> all-trans-Pentaprenyl diphosphate + Diphosphate  (cytosol)
   Genes: g.2101.peg.2709 or g.2101.peg.2487

11. trans-pentaprenyltranstransferase, EC 2.5.1.-
   Isopentenyl diphosphate + all-trans-Pentaprenyl diphosphate -> all-trans-Hexaprenyl diphosphate + Diphosphate  (cytosol)
   Genes: g.2101.peg.2709 or g.2101.peg.2487

12. trans-hexaprenyltranstransferase, EC 2.5.1.-
   all-trans-Hexaprenyl diphosphate + Isopentenyl diphosphate -> all-trans-Heptaprenyl diphosphate + Diphosphate  (cytosol)
   Genes: g.2101.peg.2709 and g.2101.peg.2487

13. all-trans-Heptaprenyltransferase
   all-trans-Heptaprenyl diphosphate + Isopentenyl diphosphate -> all-trans-Octaprenyl diphosphate + Diphosphate  (cytosol)
   Genes: unknown gene

14. isopentenyl-diphosphateNAD(P)+ oxidoreductase
   1-hydroxy-2-methyl-2-(E)-butenyl 4-diphosphate + proton + Nicotinamide adenine dinucleotide phosphate - reduced -> Water + Isopentenyl diphosphate + Nicotinamide adenine dinucleotide phosphate  (cytosol)
   Genes: g.2101.peg.5677

Genes: g.2101.peg.79, g.2101.peg.5677, g.2101.peg.4225, g.2101.peg.4008, 527025.3.peg.5921, g.2101.peg.2709, g.2101.peg.2487, g.2101.peg.5994, g.2101.peg.1165, g.2101.peg.1828